Pathway: Biosynthesis of cofactors - Bartonella schoenbuchensis
KEGG pathway bsch01240
Organism: Bartonella schoenbuchensis (Prokaryotes > Bacteria > Alphaproteobacteria > Bartonella)
The steps and any description are KEGG's general ones. This genome's genes are matched to them by orthology.
Only part of this genome's gene assignments is listed here.
Class: Pathway map

## Coenzyme A biosynthesis, pantothenate => CoA (module M00120, complete in this genome)
1. Pantothenate => D-4'-Phosphopantothenate. ATP + Pantothenate <=> ADP + D-4'-Phosphopantothenate (R03018, EC 2.7.1.33). Catalysed by type I pantothenate kinase: coaA (AAJP84_04660).
2. D-4'-Phosphopantothenate => (R)-4'-Phosphopantothenoyl-L-cysteine. CTP + D-4'-Phosphopantothenate + L-Cysteine <=> CMP + Diphosphate + (R)-4'-Phosphopantothenoyl-L-cysteine (R04231, EC 6.3.2.5). Catalysed by phosphopantothenoylcysteine decarboxylase / phosphopantothenate---cysteine ligase: coaBC (AAJP84_05080).
3. (R)-4'-Phosphopantothenoyl-L-cysteine => Pantetheine 4'-phosphate. (R)-4'-Phosphopantothenoyl-L-cysteine <=> Pantetheine 4'-phosphate + CO2 (R03269, EC 4.1.1.36). Catalysed by phosphopantothenoylcysteine decarboxylase / phosphopantothenate---cysteine ligase: coaBC.
4. Pantetheine 4'-phosphate => Dephospho-CoA. ATP + Pantetheine 4'-phosphate <=> Diphosphate + Dephospho-CoA (R03035, EC 2.7.7.3). Catalysed by pantetheine-phosphate adenylyltransferase: coaD (AAJP84_01220).
5. Dephospho-CoA => CoA. ATP + Dephospho-CoA <=> ADP + CoA (R00130, EC 2.7.1.24). Catalysed by dephospho-CoA kinase: coaE (AAJP84_05225).

## Lipoic acid biosynthesis, plants and bacteria, octanoyl-ACP => dihydrolipoyl-E2/H (module M00881, complete in this genome)
1. Octanoyl-[acp] => [Lipoyl-carrier protein E2]-N6-octanoyl-L-lysine. Octanoyl-[acp] + Lipoyl-carrier protein E2 <=> [Lipoyl-carrier protein E2]-N6-octanoyl-L-lysine + Acyl-carrier protein (R12427, EC 2.3.1.181). Catalysed by lipoyl(octanoyl) transferase: lipB (AAJP84_02005).
2. [Lipoyl-carrier protein E2]-N6-octanoyl-L-lysine => Enzyme N6-(dihydrolipoyl)lysine. [Lipoyl-carrier protein E2]-N6-octanoyl-L-lysine + [Fe-S] cluster scaffold protein carrying a [4Fe-4S]2+ cluster + 2 S-Adenosyl-L-methionine + 2 Reduced [2Fe-2S] ferredoxin + 8 H+ <=> Enzyme N6-(dihydrolipoyl)lysine + [Fe-S] cluster scaffold protein + 2 Hydrogen sulfide + 4 Fe2+ + 2 L-Methionine + 2 5'-Deoxyadenosine + 2 Oxidized [2Fe-2S] ferredoxin (R12423, EC 2.8.1.8). Catalysed by lipoyl synthase: lipA (AAJP84_02960).
3. From the substrate of step 1: Octanoyl-[acp] => [Glycine cleavage system H]-N6-octanoyl-L-lysine. Octanoyl-[acp] + Glycine cleavage system H <=> [Glycine cleavage system H]-N6-octanoyl-L-lysine + Acyl-carrier protein (R12428, EC 2.3.1.181). Catalysed by lipoyl(octanoyl) transferase: lipB.
4. [Glycine cleavage system H]-N6-octanoyl-L-lysine => Dihydrolipoylprotein. [Glycine cleavage system H]-N6-octanoyl-L-lysine + [Fe-S] cluster scaffold protein carrying a [4Fe-4S]2+ cluster + 2 S-Adenosyl-L-methionine + 2 Reduced [2Fe-2S] ferredoxin + 8 H+ <=> Dihydrolipoylprotein + [Fe-S] cluster scaffold protein + 2 Hydrogen sulfide + 4 Fe2+ + 2 L-Methionine + 2 5'-Deoxyadenosine + 2 Oxidized [2Fe-2S] ferredoxin (R12424, EC 2.8.1.8). Catalysed by lipoyl synthase: lipA.

## Adenine ribonucleotide biosynthesis, IMP => ADP,ATP (module M00049, complete in this genome)
1. IMP => N6-(1,2-Dicarboxyethyl)-AMP. Reaction R01135.
2. N6-(1,2-Dicarboxyethyl)-AMP => AMP. N6-(1,2-Dicarboxyethyl)-AMP <=> Fumarate + AMP (R01083, EC 4.3.2.2). Catalysed by adenylosuccinate lyase: purB (AAJP84_01015).
3. AMP => ADP. Reaction R00127 or R00333.
4. ADP => ATP. ATP + NDP <=> ADP + Nucleoside triphosphate (R00331, EC 2.7.4.6). Catalysed by nucleoside-diphosphate kinase: ndk (AAJP84_03075).

## Pimeloyl-ACP biosynthesis, BioC-BioH pathway, malonyl-ACP => pimeloyl-ACP (module M00572, partly present)
1. Malonyl-[acyl-carrier protein] => Malonyl-[acp] methyl ester. Reaction R09543.
2. Malonyl-[acp] methyl ester => 3-Ketoglutaryl-[acp] methyl ester. Malonyl-[acp] methyl ester + Malonyl-[acyl-carrier protein] <=> 3-Ketoglutaryl-[acp] methyl ester + CO2 + Acyl-carrier protein (R10115, EC 2.3.1.41). Catalysed by 3-oxoacyl-[acyl-carrier-protein] synthase I: fabB (AAJP84_04690).
3. 3-Ketoglutaryl-[acp] methyl ester => 3-Hydroxyglutaryl-[acp] methyl ester. 3-Ketoglutaryl-[acp] methyl ester + NADPH + H+ <=> 3-Hydroxyglutaryl-[acp] methyl ester + NADP+ (R10116, EC 1.1.1.100). Catalysed by 3-oxoacyl-[acyl-carrier protein] reductase: fabG (AAJP84_03150).
4. 3-Hydroxyglutaryl-[acp] methyl ester => Enoylglutaryl-[acp] methyl ester. 3-Hydroxyglutaryl-[acp] methyl ester <=> Enoylglutaryl-[acp] methyl ester + H2O (R10117, EC 4.2.1.59). Catalysed by 3-hydroxyacyl-[acyl-carrier-protein] dehydratase: fabZ (AAJP84_02715).
5. Enoylglutaryl-[acp] methyl ester => Glutaryl-[acp] methyl ester. Enoylglutaryl-[acp] methyl ester + NADPH + H+ <=> Glutaryl-[acp] methyl ester + NADP+ (R10118, EC 1.3.1.10). Catalysed by enoyl-[acyl-carrier protein] reductase I: fabI (AAJP84_03625), fabI (AAJP84_04695).
6. Glutaryl-[acp] methyl ester => 3-Ketopimeloyl-[acp] methyl ester. Glutaryl-[acp] methyl ester + Malonyl-[acyl-carrier protein] <=> 3-Ketopimeloyl-[acp] methyl ester + CO2 + Acyl-carrier protein (R10119, EC 2.3.1.41). Catalysed by 3-oxoacyl-[acyl-carrier-protein] synthase I: fabB.
7. 3-Ketopimeloyl-[acp] methyl ester => 3-Hydroxypimeloyl-[acp] methyl ester. 3-Ketopimeloyl-[acp] methyl ester + NADPH + H+ <=> 3-Hydroxypimeloyl-[acp] methyl ester + NADP+ (R10120, EC 1.1.1.100). Catalysed by 3-oxoacyl-[acyl-carrier protein] reductase: fabG.
8. 3-Hydroxypimeloyl-[acp] methyl ester => Enoylpimeloyl-[acp] methyl ester. 3-Hydroxypimeloyl-[acp] methyl ester <=> Enoylpimeloyl-[acp] methyl ester + H2O (R10121, EC 4.2.1.59). Catalysed by 3-hydroxyacyl-[acyl-carrier-protein] dehydratase: fabZ.
9. Enoylpimeloyl-[acp] methyl ester => Pimeloyl-[acyl-carrier protein] methyl ester. Enoylpimeloyl-[acp] methyl ester + NADPH + H+ <=> Pimeloyl-[acyl-carrier protein] methyl ester + NADP+ (R10122, EC 1.3.1.10). Catalysed by enoyl-[acyl-carrier protein] reductase I: fabI.
10. Pimeloyl-[acyl-carrier protein] methyl ester => Pimeloyl-[acyl-carrier protein]. Reaction R09725.

## Ubiquinone biosynthesis, prokaryotes, chorismate (+ polyprenyl-PP) => ubiquinol (module M00117, partly present)
1. Chorismate <=> 4-Hydroxybenzoate. 4-Hydroxybenzoate + Pyruvate <=> Chorismate (R01302, EC 4.1.3.40). Catalysed by chorismate lyase: ubiC (AAJP84_00450).
2. 4-Hydroxybenzoate + all-trans-Polyprenyl diphosphate => 4-Hydroxy-3-polyprenylbenzoate. all-trans-Polyprenyl diphosphate + 4-Hydroxybenzoate <=> 4-Hydroxy-3-polyprenylbenzoate + Diphosphate (R05000, EC 2.5.1.39). Catalysed by 4-hydroxybenzoate polyprenyltransferase: ubiA (AAJP84_03640).
3. 4-Hydroxy-3-polyprenylbenzoate => 2-Polyprenylphenol. Reaction R04985.
4. 2-Polyprenylphenol => 2-Polyprenyl-6-hydroxyphenol. Reaction R08768.
5. 2-Polyprenyl-6-hydroxyphenol => 2-Polyprenyl-6-methoxyphenol. 2-Polyprenyl-6-hydroxyphenol + S-Adenosyl-L-methionine <=> 2-Polyprenyl-6-methoxyphenol + S-Adenosyl-L-homocysteine (R08769, EC 2.1.1.222). Catalysed by 2-polyprenyl-6-hydroxyphenyl methylase / 3-demethylubiquinone-9 3-methyltransferase: ubiG (AAJP84_03760).
6. 2-Polyprenyl-6-methoxyphenol => 2-Methoxy-6-all-trans-polyprenyl-1,4-benzoquinol. Reaction R12658.
7. 2-Methoxy-6-all-trans-polyprenyl-1,4-benzoquinol => 5-Methoxy-2-methyl-3-(all-trans-polyprenyl)benzene-1,4-diol. S-Adenosyl-L-methionine + 2-Methoxy-6-all-trans-polyprenyl-1,4-benzoquinol <=> S-Adenosyl-L-homocysteine + 5-Methoxy-2-methyl-3-(all-trans-polyprenyl)benzene-1,4-diol (R09737, EC 2.1.1.201). Catalysed by demethylmenaquinone methyltransferase / 2-methoxy-6-polyprenyl-1,4-benzoquinol methylase: ubiE (AAJP84_05070).
8. 5-Methoxy-2-methyl-3-(all-trans-polyprenyl)benzene-1,4-diol => 3-Demethylubiquinol. Reaction R12067.
9. 3-Demethylubiquinol => Ubiquinol. S-Adenosyl-L-methionine + 3-Demethylubiquinol <=> S-Adenosyl-L-homocysteine + Ubiquinol (R12657, EC 2.1.1.64). Catalysed by 2-polyprenyl-6-hydroxyphenyl methylase / 3-demethylubiquinone-9 3-methyltransferase: ubiG.

## Pyrimidine ribonucleotide biosynthesis, UMP => UDP/UTP,CDP/CTP (module M00052, partly present)
1. UMP <=> UDP. ATP + UMP <=> ADP + UDP (R00158, EC 2.7.4.22). Catalysed by uridylate kinase: pyrH (AAJP84_02745).
2. UDP <=> UTP. ATP + UDP <=> ADP + UTP (R00156, EC 2.7.4.6). Catalysed by nucleoside-diphosphate kinase: ndk.
3. UTP => CTP. Reaction R00571 or R00573.
4. CTP <=> CDP. ATP + CDP <=> ADP + CTP (R00570, EC 2.7.4.6). Catalysed by nucleoside-diphosphate kinase: ndk.

## C1-unit interconversion, prokaryotes (module M00140, partly present)
1. Tetrahydrofolate => 5,10-Methylenetetrahydrofolate. 5,10-Methylenetetrahydrofolate + Glycine + H2O <=> Tetrahydrofolate + L-Serine (R00945, EC 2.1.2.1). Catalysed by glycine hydroxymethyltransferase: glyA (AAJP84_02395).
2. 5,10-Methylenetetrahydrofolate <=> 5,10-Methenyltetrahydrofolate. 5,10-Methylenetetrahydrofolate + NADP+ <=> 5,10-Methenyltetrahydrofolate + NADPH (R01220, EC 1.5.1.5). Catalysed by methylenetetrahydrofolate dehydrogenase (NADP+) / methenyltetrahydrofolate cyclohydrolase: folD (AAJP84_04120).
3. 5,10-Methenyltetrahydrofolate <=> 10-Formyltetrahydrofolate. 5,10-Methenyltetrahydrofolate + H2O <=> 10-Formyltetrahydrofolate + H+ (R01655, EC 3.5.4.9). Catalysed by methylenetetrahydrofolate dehydrogenase (NADP+) / methenyltetrahydrofolate cyclohydrolase: folD.
4. 10-Formyltetrahydrofolate => Tetrahydrofolate. Reaction R00943.

## Further reactions
  Hydrogenobyrinate a,c diamide => Cob(II)yrinate a,c diamide. Hydrogenobyrinate a,c diamide + Cobalt ion + ATP + H2O <=> Cob(II)yrinate a,c diamide + Orthophosphate + ADP + H+ (R05227, EC 6.6.1.2). Catalysed by cobaltochelatase CobS: cobS (AAJP84_05575); cobaltochelatase CobT: cobT (AAJP84_05570).
  L-Glutamate => L-Glutamyl-tRNA(Glu). tRNA(Glu) + L-Glutamate + ATP <=> L-Glutamyl-tRNA(Glu) + Diphosphate + AMP (R05578, EC 6.1.1.17). Catalysed by glutamyl-tRNA synthetase: gltX (AAJP84_02630), gltX (AAJP84_02670).
  GTP => 2,5-Diamino-6-(5-phospho-D-ribosylamino)pyrimidin-4(3H)-one. GTP + 4 H2O <=> Formate + 2,5-Diamino-6-(5-phospho-D-ribosylamino)pyrimidin-4(3H)-one + 2 Orthophosphate (R00425, EC 3.5.4.25). Catalysed by 3,4-dihydroxy 2-butanone 4-phosphate synthase / GTP cyclohydrolase II: ribB (AAJP84_03615).
  2,5-Diamino-6-(5-phospho-D-ribosylamino)pyrimidin-4(3H)-one => 5-Amino-6-(5'-phosphoribosylamino)uracil. 2,5-Diamino-6-(5-phospho-D-ribosylamino)pyrimidin-4(3H)-one + H2O <=> 5-Amino-6-(5'-phosphoribosylamino)uracil + Ammonia (R03459, EC 3.5.4.26). Catalysed by diaminohydroxyphosphoribosylaminopyrimidine deaminase / 5-amino-6-(5-phosphoribosylamino)uracil reductase: ribD (AAJP84_02385).
  5-Amino-6-(5'-phosphoribosylamino)uracil => 5-Amino-6-(5'-phospho-D-ribitylamino)uracil. 5-Amino-6-(5'-phospho-D-ribitylamino)uracil + NADP+ <=> 5-Amino-6-(5'-phosphoribosylamino)uracil + NADPH + H+ (R03458, EC 1.1.1.193). Catalysed by diaminohydroxyphosphoribosylaminopyrimidine deaminase / 5-amino-6-(5-phosphoribosylamino)uracil reductase: ribD.
  D-Ribulose 5-phosphate => L-3,4-Dihydroxybutan-2-one 4-phosphate. D-Ribulose 5-phosphate <=> L-3,4-Dihydroxybutan-2-one 4-phosphate + Formate (R07281, EC 4.1.99.12). Catalysed by 3,4-dihydroxy 2-butanone 4-phosphate synthase / GTP cyclohydrolase II: ribB.
  1-Deoxy-D-xylulose 5-phosphate + Iminoglycine + Thiocarboxy-[sulfur-carrier protein] => 2-[(2R,5Z)-2-Carboxy-4-methylthiazol-5(2H)-ylidene]ethyl phosphate. 1-Deoxy-D-xylulose 5-phosphate + Iminoglycine + Thiocarboxy-[sulfur-carrier protein] <=> 2-[(2R,5Z)-2-Carboxy-4-methylthiazol-5(2H)-ylidene]ethyl phosphate + Sulfur-carrier protein + 2 H2O (R10247, EC 2.8.1.10). Catalysed by thiazole synthase: AAJP84_03385.
  Aminoimidazole ribotide => 4-Amino-2-methyl-5-(phosphooxymethyl)pyrimidine. Aminoimidazole ribotide + S-Adenosyl-L-methionine <=> 4-Amino-2-methyl-5-(phosphooxymethyl)pyrimidine + 5'-Deoxyadenosine + L-Methionine + Formate + CO (R03472, EC 4.1.99.17). Catalysed by phosphomethylpyrimidine synthase: thiC (AAJP84_03370).
  Demethylmenaquinol => Menaquinol. Demethylmenaquinol + S-Adenosyl-L-methionine <=> Menaquinol + S-Adenosyl-L-homocysteine (R09736, EC 2.1.1.163). Catalysed by demethylmenaquinone methyltransferase / 2-methoxy-6-polyprenyl-1,4-benzoquinol methylase: ubiE.
  Dimethylbenzimidazole => N1-(5-Phospho-alpha-D-ribosyl)-5,6-dimethylbenzimidazole. Nicotinate D-ribonucleotide + Dimethylbenzimidazole <=> Nicotinate + N1-(5-Phospho-alpha-D-ribosyl)-5,6-dimethylbenzimidazole + H+ (R04148, EC 2.4.2.21). Catalysed by nicotinate-nucleotide--dimethylbenzimidazole phosphoribosyltransferase: cobT (AAJP84_02230).
  Dihydropteroate => Dihydrofolate. ATP + Dihydropteroate + L-Glutamate <=> ADP + Orthophosphate + Dihydrofolate (R02237, EC 6.3.2.12, 6.3.2.17). Catalysed by dihydrofolate synthase / folylpolyglutamate synthase: AAJP84_05095.
  D-Glucose 1-phosphate => UDP-glucose. UTP + D-Glucose 1-phosphate <=> Diphosphate + UDP-glucose (R00289, EC 2.7.7.9). Catalysed by UTP--glucose-1-phosphate uridylyltransferase: galU (AAJP84_03925).
  O-Phospho-4-hydroxy-L-threonine => 2-Amino-3-oxo-4-phosphonooxybutyrate. O-Phospho-4-hydroxy-L-threonine + NAD+ <=> 2-Amino-3-oxo-4-phosphonooxybutyrate + NADH + H+ (R05681, EC 1.1.1.262). Catalysed by 4-hydroxythreonine-4-phosphate dehydrogenase: pdxA (AAJP84_03120).
  2-Amino-3-oxo-4-phosphonooxybutyrate => 3-Amino-2-oxopropyl phosphate. 2-Amino-3-oxo-4-phosphonooxybutyrate <=> 3-Amino-2-oxopropyl phosphate + CO2 (R07406, EC 1.1.1.262). Catalysed by 4-hydroxythreonine-4-phosphate dehydrogenase: pdxA.
  Pyridoxine phosphate => Pyridoxal phosphate. Pyridoxine phosphate + Oxygen <=> Hydrogen peroxide + Pyridoxal phosphate (R00278, EC 1.4.3.5). Catalysed by pyridoxamine 5'-phosphate oxidase: pdxH (AAJP84_03635).
  3-Methyl-2-oxobutanoic acid => 2-Dehydropantoate. 5,10-Methylenetetrahydrofolate + 3-Methyl-2-oxobutanoic acid + H2O <=> Tetrahydrofolate + 2-Dehydropantoate (R01226, EC 2.1.2.11). Catalysed by 3-methyl-2-oxobutanoate hydroxymethyltransferase: panB (AAJP84_03250), panB (AAJP84_03255).
  L-Glutamine => Carbamoyl phosphate. 2 ATP + L-Glutamine + HCO3- + H2O <=> 2 ADP + Orthophosphate + L-Glutamate + Carbamoyl phosphate (R00575, EC 6.3.5.5). Catalysed by carbamoyl-phosphate synthase large subunit: carB (AAJP84_00435); carbamoyl-phosphate synthase small subunit: carA (AAJP84_00445).
  Orotate + 5-Phospho-alpha-D-ribose 1-diphosphate => Orotidine 5'-phosphate. Orotidine 5'-phosphate + Diphosphate <=> Orotate + 5-Phospho-alpha-D-ribose 1-diphosphate (R01870, EC 2.4.2.10). Catalysed by orotate phosphoribosyltransferase: pyrE (AAJP84_03295).
  Orotidine 5'-phosphate => UMP. Orotidine 5'-phosphate <=> UMP + CO2 (R00965, EC 4.1.1.23). Catalysed by orotidine-5'-phosphate decarboxylase: pyrF (AAJP84_00125).
  (R)-Pantoate + beta-Alanine => Pantothenate. ATP + (R)-Pantoate + beta-Alanine <=> AMP + Diphosphate + Pantothenate (R02473, EC 6.3.2.1). Catalysed by pantoate--beta-alanine ligase: panC (AAJP84_03260).
  gamma-L-Glutamyl-L-cysteine => Glutathione. ATP + gamma-L-Glutamyl-L-cysteine + Glycine <=> ADP + Orthophosphate + Glutathione (R00497, EC 6.3.2.3). Catalysed by glutathione synthase: gshB (AAJP84_04490).
  Heme => Heme O. Heme + H2O + trans,trans-Farnesyl diphosphate <=> Heme O + Diphosphate (R07411, EC 2.5.1.141). Catalysed by heme o synthase: cyoE (AAJP84_03585).
  GTP => 7,8-Dihydroneopterin 3'-triphosphate. GTP + H2O <=> 7,8-Dihydroneopterin 3'-triphosphate + Formate (R00424, EC 3.5.4.16). Catalysed by GTP cyclohydrolase IA: folE (AAJP84_02320).
  Tetrahydrofolate <=> THF-L-glutamate. ATP + Tetrahydrofolate + L-Glutamate <=> ADP + Orthophosphate + THF-L-glutamate (R00942, EC 6.3.2.17). Catalysed by dihydrofolate synthase / folylpolyglutamate synthase: AAJP84_05095.
  Enzyme N6-(dihydrolipoyl)lysine <=> Enzyme N6-(lipoyl)lysine. Enzyme N6-(dihydrolipoyl)lysine + NAD+ <=> Enzyme N6-(lipoyl)lysine + NADH + H+ (R07618, EC 1.8.1.4). Catalysed by dihydrolipoyl dehydrogenase: lpdA (AAJP84_02965), lpdA (AAJP84_05335).
  L-Methionine => S-Adenosyl-L-methionine. Orthophosphate + Diphosphate + S-Adenosyl-L-methionine <=> ATP + L-Methionine + H2O (R00177, EC 2.5.1.6). Catalysed by S-adenosylmethionine synthetase: metK (AAJP84_04590).
  Nicotinamide => Nicotinate. Nicotinamide + H2O <=> Nicotinate + Ammonia (R01268, EC 3.5.1.19). Catalysed by nicotinamidase/pyrazinamidase: pncA (AAJP84_00505).
  Nicotinate => Nicotinate D-ribonucleotide. Nicotinate D-ribonucleotide + Diphosphate + ADP + Orthophosphate <=> Nicotinate + 5-Phospho-alpha-D-ribose 1-diphosphate + ATP + H2O + H+ (R01724, EC 6.3.4.21). Catalysed by nicotinate phosphoribosyltransferase: pncB (AAJP84_04865).
  THF-polyglutamate <=> THF-polyglutamate. ATP + THF-polyglutamate(n) + L-Glutamate <=> ADP + Orthophosphate + THF-polyglutamate(n+1) (R04241, EC 6.3.2.17). Catalysed by dihydrofolate synthase / folylpolyglutamate synthase: AAJP84_05095.

## Modules complete in this genome
  Adenine ribonucleotide biosynthesis, IMP => ADP,ATP (M00049)
  Coenzyme A biosynthesis, pantothenate => CoA (M00120)
  Lipoic acid biosynthesis, plants and bacteria, octanoyl-ACP => dihydrolipoyl-E2/H (M00881)
